Transport in Xanthomonas oryzae pv. oryzae KACC 10331
Subsystem of KBase model GCF_000007385.1, a genome-scale metabolic model of Xanthomonas oryzae pv. oryzae KACC 10331. It holds 31 reactions and 36 genes.
The model file names no subsystems; reactions are grouped by the subsystem or pathway that their identifiers have in BiGG, VMH, KEGG or MetaCyc, so a group may be only a fragment of its pathway.

- H+ [extracellular space] + Fumarate [extracellular space] ⇌ H+ [cytosol] + Fumarate [cytosol]. Transport of dicarboxylates, extracellular (EC 2.A.56.-.-), encoded by XOO_RS05400.
- Succinate [extracellular space] + H+ [extracellular space] ⇌ Succinate [cytosol] + H+ [cytosol]. Transport of succinate, extracellular (EC 2.A.56.-.-), encoded by XOO_RS05400.
- H2O [cytosol] + ATP [cytosol] + L-methionine R-oxide [extracellular space] → ADP [cytosol] + Phosphate [cytosol] + H+ [cytosol] + L-methionine R-oxide [cytosol]. L-methionine R-oxide transport via ABC system, encoded by XOO_RS03465 and XOO_RS03460.
- Glycine [extracellular space] + H+ [extracellular space] ⇌ Glycine [cytosol] + H+ [cytosol]. glycine transport in/out via proton symport (EC 2.A.3.1.-), encoded by XOO_RS19945.
- PPi [cytosol] + H+ [cytosol] → PPi [extracellular space] + H+ [extracellular space]. phosphate ABC transporter permease protein, encoded by XOO_RS14690.
- Phosphoenolpyruvate [cytosol] + Salicin [extracellular space] ⇌ Pyruvate [cytosol] + Salicin-6P [cytosol]. salicin transport via PEP:Pyr PTS, encoded by XOO_RS13845 and XOO_RS06200.
- NH3 [extracellular space] ⇌ NH3 [cytosol]. Ammonia transport via diffusion, encoded by XOO_RS22160.
- 0.5 O2 [cytosol] + 2.5 H+ [cytosol] + Ubiquinol-8 [cytosol] → H2O [cytosol] + 2.5 H+ [extracellular space] + Ubiquinone-8 [cytosol]. cytochrome oxidase bo3 (ubiquinol-8: 2.5 protons), encoded by XOO_RS07915 or XOO_RS07925 or XOO_RS07930 or XOO_RS07920 or (XOO_RS06185 and XOO_RS13090 and XOO_RS13070 and XOO_RS03100 and XOO_RS03105 and XOO_RS13085 and XOO_RS06180) or XOO_RS11375 or (XOO_RS13590 and XOO_RS13585) or (XOO_RS13060 and XOO_RS13065).
- H+ [extracellular space] + Palmitate [extracellular space] ⇌ H+ [cytosol] + Palmitate [cytosol]. Hexadecanoate transport via proton symport, encoded by XOO_RS22640.
- H+ [extracellular space] + D-Serine [extracellular space] ⇌ H+ [cytosol] + D-Serine [cytosol]. D-serine transport via proton symport (EC 2.A.3.1.-), encoded by XOO_RS19945.
- L-Serine [extracellular space] + H+ [extracellular space] ⇌ L-Serine [cytosol] + H+ [cytosol]. SERt2 (EC 2.A.42.-.-), encoded by XOO_RS19945.
- H+ [extracellular space] + D-Alanine [extracellular space] ⇌ H+ [cytosol] + D-Alanine [cytosol]. D-alanine transport via proton symport (EC 2.A.3.1.-), encoded by XOO_RS19945 or XOO_RS19945.
- Phosphate [cytosol] + H+ [cytosol] → Phosphate [extracellular space] + H+ [extracellular space]. Inorganic phosphate transporter (EC 2.A.20.-.-), encoded by XOO_RS14690.
- Zn2+ [cytosol] + H+ [extracellular space] + K+ [extracellular space] ⇌ Zn2+ [extracellular space] + H+ [cytosol] + K+ [cytosol]. ZN2t4, encoded by XOO_RS01795 and XOO_RS09045.
- H+ [cytosol] + Na+ [extracellular space] ⇌ H+ [extracellular space] + Na+ [cytosol]. Proton sodium antiport, encoded by XOO_RS03275 or XOO_RS03275.
- H+ [extracellular space] + Myristic acid [extracellular space] ⇌ H+ [cytosol] + Myristic acid [cytosol]. Tetradecanoate transport via proton symport, encoded by XOO_RS22640.
- Co2+ [cytosol] ⇌ Co2+ [extracellular space]. cobalt transport in/out via permease (no H+), encoded by XOO_RS13650 and XOO_RS19935.
- H2O [cytosol] + ATP [cytosol] + L-Methionine S-oxide [extracellular space] → ADP [cytosol] + Phosphate [cytosol] + H+ [cytosol] + L-Methionine S-oxide [cytosol]. L-methionine S-oxide transport via ABC system, encoded by XOO_RS03465 and XOO_RS03460.
- Cl- [cytosol] ⇌ Cl- [extracellular space]. chlorideion transport out via diffusion, encoded by XOO_RS12475.
- H+ [extracellular space] + K+ [extracellular space] + Cd2+ [cytosol] ⇌ H+ [cytosol] + K+ [cytosol] + Cd2+ [extracellular space]. cadminum transport out via antiport, encoded by XOO_RS01795 and XOO_RS09045.
- Sulfate [extracellular space] + H+ [extracellular space] ⇌ Sulfate [cytosol] + H+ [cytosol]. sulfate transport in via proton symport (EC 2.A.53.-.-), encoded by XOO_RS19850.
- 0.5 O2 [cytosol] + 6 H+ [cytosol] + 2 Cytochrome c2+ [cytosol] ⇌ H2O [cytosol] + 4 H+ [extracellular space] + 2 Cytochrome c3+ [cytosol]. cytochrome-c oxidase (H+/e- = 2) (EC 1.9.3.1), encoded by XOO_RS20505 and XOO_RS20485 and XOO_RS20500.
- O2 [extracellular space] ⇌ O2 [cytosol]. O2 transport via diffusion, no gene assigned.
- H+ [extracellular space] + Choline [extracellular space] ⇌ H+ [cytosol] + Choline [cytosol]. choline transport via proton symport, encoded by XOO_RS19245.
- H+ [extracellular space] + ocdca [extracellular space] ⇌ H+ [cytosol] + ocdca [cytosol]. Octadecanoate transport via proton symport, encoded by XOO_RS22640.
- H+ [extracellular space] + L-Malate [extracellular space] ⇌ H+ [cytosol] + L-Malate [cytosol]. Maltose permease MAL31 (EC 2.A.56.-.-), encoded by XOO_RS05400.
- CO2 [extracellular space] ⇌ CO2 [cytosol]. CO2 transporter via diffusion, no gene assigned.
- H2O [cytosol] + ATP [cytosol] + Cu2+ [extracellular space] → ADP [cytosol] + Phosphate [cytosol] + Cu2+ [cytosol] + H+ [cytosol]. Copper transport via ABC system, no gene assigned.
- 4-Hydroxy-benzylalcohol [cytosol] → 4-Hydroxy-benzylalcohol [extracellular space]. transport of 4-hydroxybenzyl alcohol [extraorganism-cytosol](passive), no gene assigned.
- H2O [cytosol] + ATP [cytosol] + Mg [extracellular space] → ADP [cytosol] + Phosphate [cytosol] + H+ [cytosol] + Mg [cytosol]. Mg2+-importing ATPase (EC 3.6.3.2, 7.2.2.m), no gene assigned.
- Mg [cytosol] ⇌ Mg [extracellular space]. magnesium transport in/out via permease (no H+) (EC 1.A.35.-.-), encoded by XOO_RS13650 and XOO_RS19935.